One subsystem of MEint10152_SEED_model (celawson87/reverseEcology), a genome-scale metabolic model of an organism or community that the file does not name: 18 reactions and 17 genes.
The model file names no subsystems; reactions are grouped by the subsystem or pathway that their identifiers have in BiGG, VMH, KEGG or MetaCyc, so a group may be only a fragment of its pathway.

1. (S)-3-Hydroxytetradecanoyl-CoA hydro-lyase, EC 4.2.1.74
   (S)-3-Hydroxytetradecanoyl-CoA <-> H2O + (2E)-Tetradecenoyl-CoA  (cytosol_0)
   Genes: MEint10152_CDS_1208 or MEint10152_CDS_165 or MEint10152_CDS_1464 or MEint10152_CDS_832 or MEint10152_CDS_1523 or MEint10152_CDS_1114 or MEint10152_CDS_1546 or MEint10152_CDS_1460

2. Lauroyl-CoA:acetyl-CoA C-acyltransferase, EC 2.3.1.16
   Lauroyl-CoA + Acetyl-CoA <-> CoA + 3-Oxotetradecanoyl-CoA  (cytosol_0)
   Genes: MEint10152_CDS_1774 or MEint10152_CDS_1459 or MEint10152_CDS_269 or MEint10152_CDS_1169 or MEint10152_CDS_201 or MEint10152_CDS_633 or MEint10152_CDS_1102

3. (S)-3-Hydroxytetradecanoyl-CoA:NAD+ oxidoreductase, EC 1.1.1.35
   NAD + (S)-3-Hydroxytetradecanoyl-CoA <-> H+ + NADH + 3-Oxotetradecanoyl-CoA  (cytosol_0)
   Genes: (MEint10152_CDS_1423 or MEint10152_CDS_1170) and MEint10152_CDS_1170

4. (S)-Hydroxydecanoyl-CoA:NAD+ oxidoreductase, EC 1.1.1.35
   (S)-Hydroxydecanoyl-CoA + NAD <-> H+ + NADH + 3-Oxodecanoyl-CoA  (cytosol_0)
   Genes: (MEint10152_CDS_1423 or MEint10152_CDS_1170) and MEint10152_CDS_1170

5. Octanoyl-CoA:acetyl-CoA C-acyltransferase, EC 2.3.1.16
   Octanoyl-CoA + Acetyl-CoA <-> 3-Oxodecanoyl-CoA + CoA  (cytosol_0)
   Genes: MEint10152_CDS_1774 or MEint10152_CDS_1459 or MEint10152_CDS_269 or MEint10152_CDS_1169 or MEint10152_CDS_201 or MEint10152_CDS_633 or MEint10152_CDS_1102

6. (S)-Hydroxydecanoyl-CoA hydro-lyase, EC 4.2.1.74
   (S)-Hydroxydecanoyl-CoA <-> H2O + (2E)-Decenoyl-CoA  (cytosol_0)
   Genes: MEint10152_CDS_1208 or MEint10152_CDS_165 or MEint10152_CDS_1464 or MEint10152_CDS_832 or MEint10152_CDS_1523 or MEint10152_CDS_1114 or MEint10152_CDS_1546 or MEint10152_CDS_1460

7. (S)-3-Hydroxydodecanoyl-CoA hydro-lyase, EC 4.2.1.74
   (S)-3-Hydroxydodecanoyl-CoA <-> (2E)-Dodecenoyl-CoA + H2O  (cytosol_0)
   Genes: MEint10152_CDS_1208 or MEint10152_CDS_165 or MEint10152_CDS_1464 or MEint10152_CDS_832 or MEint10152_CDS_1523 or MEint10152_CDS_1114 or MEint10152_CDS_1546 or MEint10152_CDS_1460

8. Hexanoyl-CoA:acetyl-CoA C-acyltransferase, EC 2.3.1.16
   Hexanoyl-CoA + Acetyl-CoA <-> 3-Oxooctanoyl-CoA + CoA  (cytosol_0)
   Genes: MEint10152_CDS_1774 or MEint10152_CDS_1459 or MEint10152_CDS_269 or MEint10152_CDS_1169 or MEint10152_CDS_201 or MEint10152_CDS_633 or MEint10152_CDS_1102

9. (S)-Hydroxyoctanoyl-CoA:NAD+ oxidoreductase, EC 1.1.1.35
   (S)-Hydroxyoctanoyl-CoA + NAD <-> H+ + NADH + 3-Oxooctanoyl-CoA  (cytosol_0)
   Genes: (MEint10152_CDS_1423 or MEint10152_CDS_1170) and MEint10152_CDS_1170

10. (S)-3-Hydroxyhexadecanoyl-CoA:NAD+ oxidoreductase, EC 1.1.1.35
   NAD + (S)-3-Hydroxyhexadecanoyl-CoA <-> H+ + 3-Oxopalmitoyl-CoA + NADH  (cytosol_0)
   Genes: (MEint10152_CDS_1423 or MEint10152_CDS_1170) and MEint10152_CDS_1170

11. myristoyl-CoA:acetylCoA C-myristoyltransferase, EC 2.3.1.16
   Myristoyl-CoA + Acetyl-CoA <-> 3-Oxopalmitoyl-CoA + CoA  (cytosol_0)
   Genes: MEint10152_CDS_1774 or MEint10152_CDS_1459 or MEint10152_CDS_269 or MEint10152_CDS_1169 or MEint10152_CDS_201 or MEint10152_CDS_633 or MEint10152_CDS_1102

12. (S)-3-Hydroxydodecanoyl-CoA:NAD+ oxidoreductase, EC 1.1.1.35
   (S)-3-Hydroxydodecanoyl-CoA + NAD <-> H+ + NADH + 3-Oxododecanoyl-CoA  (cytosol_0)
   Genes: (MEint10152_CDS_1423 or MEint10152_CDS_1170) and MEint10152_CDS_1170

13. Decanoyl-CoA:acetyl-CoA C-acyltransferase, EC 2.3.1.16
   Decanoyl-CoA + Acetyl-CoA <-> 3-Oxododecanoyl-CoA + CoA  (cytosol_0)
   Genes: MEint10152_CDS_1774 or MEint10152_CDS_1459 or MEint10152_CDS_269 or MEint10152_CDS_1169 or MEint10152_CDS_201 or MEint10152_CDS_633 or MEint10152_CDS_1102

14. (S)-Hydroxyhexanoyl-CoA hydro-lyase, EC 4.2.1.74
   (S)-Hydroxyhexanoyl-CoA <-> H2O + (2E)-Hexenoyl-CoA  (cytosol_0)
   Genes: MEint10152_CDS_1208 or MEint10152_CDS_165 or MEint10152_CDS_1464 or MEint10152_CDS_832 or MEint10152_CDS_1523 or MEint10152_CDS_1114 or MEint10152_CDS_1546 or MEint10152_CDS_1460

15. Acetyl-CoA:acetyl-CoA C-acetyltransferase, EC 2.3.1.16
   Butyryl-CoA + Acetyl-CoA <-> CoA + 3-Oxohexanoyl-CoA  (cytosol_0)
   Genes: (MEint10152_CDS_1774 or MEint10152_CDS_1459 or MEint10152_CDS_269 or MEint10152_CDS_1169 or MEint10152_CDS_201 or MEint10152_CDS_633 or MEint10152_CDS_1102) or (MEint10152_CDS_1774 or MEint10152_CDS_1459 or MEint10152_CDS_269 or MEint10152_CDS_1169 or MEint10152_CDS_201 or MEint10152_CDS_633)

16. (S)-Hydroxyhexanoyl-CoA:NAD+ oxidoreductase, EC 1.1.1.35
   NAD + (S)-Hydroxyhexanoyl-CoA <-> H+ + NADH + 3-Oxohexanoyl-CoA  (cytosol_0)
   Genes: (MEint10152_CDS_1423 or MEint10152_CDS_1170) and MEint10152_CDS_1170

17. (S)-3-Hydroxyhexadecanoyl-CoA hydro-lyase, EC 4.2.1.74
   (S)-3-Hydroxyhexadecanoyl-CoA <-> (2E)-Hexadecenoyl-CoA + H2O  (cytosol_0)
   Genes: MEint10152_CDS_1208 or MEint10152_CDS_165 or MEint10152_CDS_1464 or MEint10152_CDS_832 or MEint10152_CDS_1523 or MEint10152_CDS_1114 or MEint10152_CDS_1546 or MEint10152_CDS_1460

18. (S)-Hydroxyoctanoyl-CoA hydro-lyase, EC 4.2.1.74
   (S)-Hydroxyoctanoyl-CoA <-> H2O + (2E)-Octenoyl-CoA  (cytosol_0)
   Genes: MEint10152_CDS_1208 or MEint10152_CDS_165 or MEint10152_CDS_1464 or MEint10152_CDS_832 or MEint10152_CDS_1523 or MEint10152_CDS_1114 or MEint10152_CDS_1546 or MEint10152_CDS_1460

Subsystem: Fatty acid elongation